One subsystem of EMBL GEMs Burkholderia cepacia ATCC 25416 UCB 717, a genome-scale metabolic model of Burkholderia cepacia ATCC 25416 UCB 717: 3 reactions and 3 genes.
The model file names no subsystems; reactions are grouped by the subsystem or pathway that their identifiers have in BiGG, VMH, KEGG or MetaCyc, so a group may be only a fragment of its pathway.

1. Acyl Carrier Protein Synthase, EC 3.6.1.-
   CoA + H2O → 2 H+ + Pantetheine 4'-phosphate + Adenosine 3',5'-bisphosphate  (cytosol)
   Genes: BURCE16_RS05260

2. 2C-methyl-D-erythritol 2,4 cyclodiphosphate dehydratase
   2-C-methyl-D-erythritol 2,4-cyclodiphosphate + H+ + Ferredoxin (reduced form 4:2) → 1-hydroxy-2-methyl-2-(E)-butenyl 4-diphosphate + H2O + Ferredoxin (oxidized form 4:2)  (cytosol)
   Genes: ispG

3. Phosphopantothenate-cysteine ligase, EC 6.3.2.5
   D-4'-Phosphopantothenate + CTP + L-Cysteine → N-((R)-4-Phosphopantothenoyl)-L-cysteine + CDP + H+ + Phosphate  (cytosol)
   Genes: coaBC

Genes: BURCE16_RS05260, ispG, coaBC

Subsystem: Vitamins and Cofactor Biosynthesis